AGORA2 Bacillus cereus VD045: Phenylpropanoid biosynthesis
Organism: Bacillus cereus VD045
4 reactions and 2 genes.

reaction | equation | compartment | EC | gene rule | PMID
CALDHOR: Coniferyl aldehyde:NADP oxidoreductase | Coniferaldehyde + H2O + NADP+ <-> Ferulate + 2 H+ + NADPH | cytosol | - | IIE_RS02465 or WP_000547863.1 | -
CALDOR: Coniferyl aldehyde:NAD oxidoreductase | Coniferaldehyde + H2O + NAD+ <-> Ferulate + 2 H+ + NADH | cytosol | - | WP_000547863.1 or IIE_RS02465 | -
SALDOR: sinapoyl aldehyde:NADP oxidoreductase | H2O + NADP+ + Sinapaldehyde <-> 2 H+ + NADPH + Sinapate | cytosol | - | WP_000547863.1 or IIE_RS02465 | -
SPLALDOR: sinapoyl aldehyde:NAD oxidoreductase | H2O + NAD+ + Sinapaldehyde <-> 2 H+ + NADH + Sinapate | cytosol | - | IIE_RS02465 or WP_000547863.1 | -

Genes: IIE_RS02465, WP_000547863.1